Pathway: 2-Oxocarboxylic acid metabolism - Xiamenia xianingshaonis
KEGG pathway ebz01210
Organism: Xiamenia xianingshaonis (Prokaryotes > Bacteria > Actinomycetota > Xiamenia)
Projected from a reference pathway through KEGG orthologs, so not all of it need apply to this organism.
Class: Pathway map

[Valine/isoleucine biosynthesis, pyruvate => valine / 2-oxobutanoate => isoleucine (module M00019, complete in this genome)]
1) Pyruvate => (S)-2-Acetolactate. (S)-2-Acetolactate + CO2 <=> 2 Pyruvate (R00226, EC 2.2.1.6). Catalysed by acetolactate synthase I/II/III large subunit: ilvB (J7S26_03595); acetolactate synthase I/III small subunit: ilvN (J7S26_03600).
2) (S)-2-Acetolactate <=> 3-Hydroxy-3-methyl-2-oxobutanoic acid (R05071, EC 1.1.1.86). Catalysed by ketol-acid reductoisomerase: ilvC (J7S26_03605).
3) 3-Hydroxy-3-methyl-2-oxobutanoic acid => (R)-2,3-Dihydroxy-3-methylbutanoate. (R)-2,3-Dihydroxy-3-methylbutanoate + NADP+ <=> 3-Hydroxy-3-methyl-2-oxobutanoic acid + NADPH + H+ (R04440, EC 1.1.1.86). Catalysed by ketol-acid reductoisomerase: ilvC.
Alternative to steps 2-3: (S)-2-Acetolactate => (R)-2,3-Dihydroxy-3-methylbutanoate. (R)-2,3-Dihydroxy-3-methylbutanoate + NADP+ <=> (S)-2-Acetolactate + NADPH + H+ (R04439, EC 1.1.1.86). Catalysed by ketol-acid reductoisomerase: ilvC.
4) (R)-2,3-Dihydroxy-3-methylbutanoate => 3-Methyl-2-oxobutanoic acid. (R)-2,3-Dihydroxy-3-methylbutanoate <=> 3-Methyl-2-oxobutanoic acid + H2O (R04441, EC 4.2.1.9). Catalysed by dihydroxy-acid dehydratase: ilvD (J7S26_03590).
5) 3-Methyl-2-oxobutanoic acid <=> L-Valine. L-Valine + 2-Oxoglutarate <=> 3-Methyl-2-oxobutanoic acid + L-Glutamate (R01214, EC 2.6.1.42). Catalysed by branched-chain amino acid aminotransferase: J7S26_05345.
6) New starting compound: 2-Oxobutanoate => (S)-2-Aceto-2-hydroxybutanoate. Pyruvate + 2-Oxobutanoate <=> (S)-2-Aceto-2-hydroxybutanoate + CO2 (R08648, EC 2.2.1.6). Catalysed by acetolactate synthase I/II/III large subunit: ilvB; acetolactate synthase I/III small subunit: ilvN.
7) (S)-2-Aceto-2-hydroxybutanoate <=> (R)-3-Hydroxy-3-methyl-2-oxopentanoate (R05069, EC 1.1.1.86). Catalysed by ketol-acid reductoisomerase: ilvC.
8) (R)-3-Hydroxy-3-methyl-2-oxopentanoate => (R)-2,3-Dihydroxy-3-methylpentanoate. (R)-2,3-Dihydroxy-3-methylpentanoate + NADP+ <=> (R)-3-Hydroxy-3-methyl-2-oxopentanoate + NADPH + H+ (R05068, EC 1.1.1.86). Catalysed by ketol-acid reductoisomerase: ilvC.
9) (R)-2,3-Dihydroxy-3-methylpentanoate => (S)-3-Methyl-2-oxopentanoic acid. (R)-2,3-Dihydroxy-3-methylpentanoate <=> (S)-3-Methyl-2-oxopentanoic acid + H2O (R05070, EC 4.2.1.9). Catalysed by dihydroxy-acid dehydratase: ilvD.
10) (S)-3-Methyl-2-oxopentanoic acid <=> L-Isoleucine. L-Isoleucine + 2-Oxoglutarate <=> (S)-3-Methyl-2-oxopentanoic acid + L-Glutamate (R02199, EC 2.6.1.42). Catalysed by branched-chain amino acid aminotransferase: J7S26_05345.

[Citrate cycle, first carbon oxidation, oxaloacetate => 2-oxoglutarate (module M00010, complete in this genome)]
1) Oxaloacetate + Acetyl-CoA => Citrate. Citrate + CoA <=> Acetyl-CoA + H2O + Oxaloacetate (R00351, EC 2.3.3.1, 2.3.3.5). Catalysed by citrate synthase: J7S26_00085.
2) Citrate => Isocitrate. Citrate <=> cis-Aconitate + H2O (R01325, EC 4.2.1.3). Catalysed by aconitate hydratase: acnA (J7S26_06815). Then: Isocitrate <=> cis-Aconitate + H2O (R01900, EC 4.2.1.3). Catalysed by aconitate hydratase: acnA. Alternatively: Citrate <=> Isocitrate (R01324, EC 4.2.1.3). Catalysed by aconitate hydratase: acnA.
3) Isocitrate => 2-Oxoglutarate. Isocitrate + NADP+ <=> Oxalosuccinate + NADPH + H+ (R01899, EC 1.1.1.42). Catalysed by isocitrate dehydrogenase: J7S26_04490. Then: Oxalosuccinate <=> 2-Oxoglutarate + CO2 (R00268, EC 1.1.1.42). Catalysed by isocitrate dehydrogenase: J7S26_04490. Alternatively: Isocitrate + NADP+ <=> 2-Oxoglutarate + CO2 + NADPH + H+ (R00267, EC 1.1.1.42). Catalysed by isocitrate dehydrogenase: J7S26_04490.

[Ornithine biosynthesis, glutamate => ornithine (module M00028, complete in this genome)]
1) L-Glutamate => N-Acetyl-L-glutamate. Acetyl-CoA + L-Glutamate <=> CoA + N-Acetyl-L-glutamate (R00259, EC 2.3.1.1). Catalysed by glutamate N-acetyltransferase / amino-acid N-acetyltransferase: argJ (J7S26_00955).
2) N-Acetyl-L-glutamate => N-Acetyl-L-glutamate 5-phosphate. ATP + N-Acetyl-L-glutamate <=> ADP + N-Acetyl-L-glutamate 5-phosphate (R02649, EC 2.7.2.8). Catalysed by acetylglutamate kinase: argB (J7S26_00960).
3) N-Acetyl-L-glutamate 5-phosphate => N-Acetyl-L-glutamate 5-semialdehyde. N-Acetyl-L-glutamate 5-semialdehyde + Orthophosphate + NADP+ <=> N-Acetyl-L-glutamate 5-phosphate + NADPH + H+ (R03443, EC 1.2.1.38). Catalysed by N-acetyl-gamma-glutamyl-phosphate reductase: J7S26_00950.
4) N-Acetyl-L-glutamate 5-semialdehyde => N-Acetylornithine. N-Acetylornithine + 2-Oxoglutarate <=> N-Acetyl-L-glutamate 5-semialdehyde + L-Glutamate (R02283, EC 2.6.1.11). Catalysed by acetylornithine/N-succinyldiaminopimelate aminotransferase: J7S26_00965.
5) N-Acetylornithine => L-Ornithine. N-Acetylornithine + L-Glutamate <=> L-Ornithine + N-Acetyl-L-glutamate (R02282, EC 2.3.1.35). Catalysed by glutamate N-acetyltransferase / amino-acid N-acetyltransferase: argJ.

[Leucine biosynthesis, 2-oxoisovalerate => 2-oxoisocaproate (module M00432, complete in this genome)]
1) 3-Methyl-2-oxobutanoic acid + Acetyl-CoA => alpha-Isopropylmalate. alpha-Isopropylmalate + CoA <=> Acetyl-CoA + 3-Methyl-2-oxobutanoic acid + H2O (R01213, EC 2.3.3.13). Catalysed by 2-isopropylmalate synthase: J7S26_03615, cimA (J7S26_05340).
2) alpha-Isopropylmalate => (2R,3S)-3-Isopropylmalate. alpha-Isopropylmalate <=> 2-Isopropylmaleate + H2O (R03968, EC 4.2.1.33). Catalysed by 3-isopropylmalate/(R)-2-methylmalate dehydratase large subunit: leuC (J7S26_00790); 3-isopropylmalate/(R)-2-methylmalate dehydratase small subunit: J7S26_00795. Then: (2R,3S)-3-Isopropylmalate <=> 2-Isopropylmaleate + H2O (R04001, EC 4.2.1.33). Catalysed by 3-isopropylmalate/(R)-2-methylmalate dehydratase large subunit: leuC; 3-isopropylmalate/(R)-2-methylmalate dehydratase small subunit: J7S26_00795.
3) (2R,3S)-3-Isopropylmalate => 4-Methyl-2-oxopentanoate. (2R,3S)-3-Isopropylmalate + NAD+ <=> (2S)-2-Isopropyl-3-oxosuccinate + NADH + H+ (R04426, EC 1.1.1.85). Catalysed by 3-isopropylmalate dehydrogenase: leuB (J7S26_00805). Then: 4-Methyl-2-oxopentanoate + CO2 <=> (2S)-2-Isopropyl-3-oxosuccinate (R01652). Non-enzymatic.

[Isoleucine biosynthesis, pyruvate => 2-oxobutanoate (module M00535, partly present)]
1) Pyruvate => (R)-2-Methylmalate. Reaction R07399. No gene is listed for this step.
2) (R)-2-Methylmalate => 2-Methylmaleate. (R)-2-Methylmalate <=> 2-Methylmaleate + H2O (R03896, EC 4.2.1.35). Catalysed by 3-isopropylmalate/(R)-2-methylmalate dehydratase large subunit: leuC; 3-isopropylmalate/(R)-2-methylmalate dehydratase small subunit: J7S26_00795.
3) 2-Methylmaleate => D-erythro-3-Methylmalate. 2-Methylmaleate + H2O <=> D-erythro-3-Methylmalate (R03898, EC 4.2.1.35). Catalysed by 3-isopropylmalate/(R)-2-methylmalate dehydratase large subunit: leuC; 3-isopropylmalate/(R)-2-methylmalate dehydratase small subunit: J7S26_00795.
4) D-erythro-3-Methylmalate => 2-Oxobutanoate. 2-Oxobutanoate + CO2 + NADH + H+ <=> D-erythro-3-Methylmalate + NAD+ (R00994, EC 1.1.1.85). Catalysed by 3-isopropylmalate dehydrogenase: leuB.

[Further reactions]
L-Aspartate => 4-Phospho-L-aspartate. ATP + L-Aspartate <=> ADP + 4-Phospho-L-aspartate (R00480, EC 2.7.2.4). Catalysed by aspartate kinase: J7S26_06315.
4-Phospho-L-aspartate => L-Aspartate 4-semialdehyde. L-Aspartate 4-semialdehyde + Orthophosphate + NADP+ <=> 4-Phospho-L-aspartate + NADPH + H+ (R02291, EC 1.2.1.11). Catalysed by aspartate-semialdehyde dehydrogenase: J7S26_06300.
Links 2-Oxoglutarate + L-Phenylalanine and L-Glutamate + Phenylpyruvate. L-Phenylalanine + 2-Oxoglutarate <=> Phenylpyruvate + L-Glutamate (R00694, EC 2.6.1.1). Catalysed by aspartate aminotransferase: J7S26_00245.
Links 2-Oxoglutarate + L-Tyrosine and L-Glutamate + 3-(4-Hydroxyphenyl)pyruvate. L-Tyrosine + 2-Oxoglutarate <=> 3-(4-Hydroxyphenyl)pyruvate + L-Glutamate (R00734, EC 2.6.1.1). Catalysed by aspartate aminotransferase: J7S26_00245.
2-Oxoglutarate => Succinyl-CoA. 2 Reduced ferredoxin + Succinyl-CoA + CO2 + 2 H+ <=> 2 Oxidized ferredoxin + 2-Oxoglutarate + CoA (R01197, EC 1.2.7.11, 1.2.7.3). Catalysed by 2-oxoglutarate/2-oxoacid ferredoxin oxidoreductase subunit alpha: J7S26_02960; 2-oxoglutarate/2-oxoacid ferredoxin oxidoreductase subunit beta: J7S26_02965; 2-oxoglutarate ferredoxin oxidoreductase subunit delta: J7S26_02955; 2-oxoglutarate ferredoxin oxidoreductase subunit gamma: J7S26_02970.
2-Oxoadipate <=> L-2-Aminoadipate. L-2-Aminoadipate + 2-Oxoglutarate <=> 2-Oxoadipate + L-Glutamate (R01939, EC 2.6.1.39). Catalysed by 2-aminoadipate transaminase: J7S26_08165.
Pyruvate => Acetyl-CoA. 2 Reduced ferredoxin + Acetyl-CoA + CO2 + 2 H+ <=> 2 Oxidized ferredoxin + Pyruvate + CoA (R01196, EC 1.2.7.1, 1.2.7.11). Catalysed by pyruvate ferredoxin oxidoreductase alpha subunit: porA (J7S26_06130); pyruvate ferredoxin oxidoreductase beta subunit: J7S26_06125; 2-oxoglutarate/2-oxoacid ferredoxin oxidoreductase subunit alpha: J7S26_02960; 2-oxoglutarate/2-oxoacid ferredoxin oxidoreductase subunit beta: J7S26_02965; pyruvate-ferredoxin/flavodoxin oxidoreductase: nifJ (J7S26_05670).
Pyruvate => Acetyl-CoA. Pyruvate + CoA + Oxidized flavodoxin <=> Acetyl-CoA + CO2 + Reduced flavodoxin (R10866, EC 1.2.8.1). Catalysed by pyruvate-ferredoxin/flavodoxin oxidoreductase: nifJ.
2-Oxobutanoate => Propanoyl-CoA. 2 Oxidized ferredoxin + 2-Oxobutanoate + CoA <=> 2 Reduced ferredoxin + Propanoyl-CoA + CO2 + 2 H+ (R01199, EC 1.2.7.1). Catalysed by pyruvate ferredoxin oxidoreductase alpha subunit: porA; pyruvate ferredoxin oxidoreductase beta subunit: J7S26_06125.
2-Oxobutanoate <=> (S)-2-Aminobutanoate. (S)-2-Aminobutanoate + 2-Oxoglutarate <=> 2-Oxobutanoate + L-Glutamate (R10991, EC 2.6.1.42). Catalysed by branched-chain amino acid aminotransferase: J7S26_05345.
Oxaloacetate <=> L-Aspartate. L-Aspartate + 2-Oxoglutarate <=> Oxaloacetate + L-Glutamate (R00355, EC 2.6.1.1). Catalysed by aspartate aminotransferase: J7S26_00245.
alpha-Isopropylmalate => (2R,3S)-3-Isopropylmalate. (2R,3S)-3-Isopropylmalate <=> alpha-Isopropylmalate (R10170, EC 4.2.1.33). Catalysed by 3-isopropylmalate/(R)-2-methylmalate dehydratase large subunit: leuC; 3-isopropylmalate/(R)-2-methylmalate dehydratase small subunit: J7S26_00795.
(2R,3S)-3-Isopropylmalate => 4-Methyl-2-oxopentanoate. (2R,3S)-3-Isopropylmalate + NAD+ <=> 4-Methyl-2-oxopentanoate + CO2 + NADH + H+ (R10052, EC 1.1.1.85). Catalysed by 3-isopropylmalate dehydrogenase: leuB.
4-Methyl-2-oxopentanoate <=> L-Leucine. L-Leucine + 2-Oxoglutarate <=> 4-Methyl-2-oxopentanoate + L-Glutamate (R01090, EC 2.6.1.42). Catalysed by branched-chain amino acid aminotransferase: J7S26_05345.
L-Alanine <=> Pyruvate. L-Alanine + Glyoxylate <=> Pyruvate + Glycine (R00369, EC 2.6.1.-). Catalysed by 2-aminoadipate transaminase: J7S26_08165.
2-(2'-Methylthio)ethylmalic acid <=> 3-(2'-Methylthio)ethylmalic acid (R08620, EC 4.2.1.170). Catalysed by 3-isopropylmalate/(R)-2-methylmalate dehydratase large subunit: leuC.
Links 2-Oxo-5-methylthiopentanoic acid and Homomethionine. 2-Oxo-5-methylthiopentanoic acid + L-Amino acid <=> Homomethionine + 2-Oxo acid (R08622, EC 2.6.1.-). Catalysed by branched-chain amino acid aminotransferase: J7S26_05345.
2-(3'-Methylthio)propylmalic acid <=> 3-(3'-Methylthio)propylmalic acid (R08624, EC 4.2.1.170). Catalysed by 3-isopropylmalate/(R)-2-methylmalate dehydratase large subunit: leuC.
Links 2-Oxo-6-methylthiohexanoic acid and Dihomomethionine. 2-Oxo-6-methylthiohexanoic acid + L-Amino acid <=> Dihomomethionine + 2-Oxo acid (R08626, EC 2.6.1.-). Catalysed by branched-chain amino acid aminotransferase: J7S26_05345.
2-(4'-Methylthio)butylmalic acid <=> 3-(4'-Methylthio)butylmalic acid (R08628, EC 4.2.1.170). Catalysed by 3-isopropylmalate/(R)-2-methylmalate dehydratase large subunit: leuC.
2-(5'-Methylthio)pentylmalic acid <=> 3-(5'-Methylthio)pentylmalic acid (R08634, EC 4.2.1.170). Catalysed by 3-isopropylmalate/(R)-2-methylmalate dehydratase large subunit: leuC.
2-(6'-Methylthio)hexylmalic acid <=> 3-(6'-Methylthio)hexylmalic acid (R08641, EC 4.2.1.170). Catalysed by 3-isopropylmalate/(R)-2-methylmalate dehydratase large subunit: leuC.
2-(7'-Methylthio)heptylmalic acid <=> 3-(7'-Methylthio)heptylmalic acid (R08645, EC 4.2.1.170). Catalysed by 3-isopropylmalate/(R)-2-methylmalate dehydratase large subunit: leuC.

[Modules complete in this genome]
Valine/isoleucine biosynthesis, pyruvate => valine / 2-oxobutanoate => isoleucine (M00019)
Ornithine biosynthesis, glutamate => ornithine (M00028)
Citrate cycle, first carbon oxidation, oxaloacetate => 2-oxoglutarate (M00010)
Leucine biosynthesis, 2-oxoisovalerate => 2-oxoisocaproate (M00432)
Pyruvate oxidation, pyruvate => acetyl-CoA (M00307)
